Path2Models BMID000000141297: Tyrosine metabolism
Organism: Escherichia coli O26:H11 (strain 11368 / EHEC)
24 reactions and 30 genes.
The model assigns no subsystems; reactions are grouped by the KEGG pathway of their KEGG reaction, so a group may be only a fragment of its pathway. Arrows are two-way because the pipeline did not curate directions.

- 2 H(+) + succinate(2-) + NADPH <=> 4-oxobutanoate + H2O + NADP(+) in the intracellular. Succinate-semialdehyde:NADP+ oxidoreductase (EC 1.2.1.16, 1.2.1.79), encoded by ECO26_3730 or MetaCyc_GCY7_2184_MONOMER or MetaCyc_GCY7_3840_MONOMER. KEGG R00714.
- H(+) + H(+) + (3E)-5-oxopent-3-ene-1,2,5-tricarboxylate + NADPH <=> 5-Carboxymethyl-2-hydroxymuconic semialdehyde + H2O + NADP(+) in the intracellular. 5-carboxymethyl-2-hydroxymuconic-semialdehyde:NADP+ oxidoreductase (EC 1.1.1.312, 1.2.1.45), encoded by ECO26_5556. KEGG R04419.
- H(+) + 5-Carboxymethyl-2-hydroxymuconic semialdehyde <=> dioxygen + (3,4-dihydroxyphenyl)acetate in the intracellular. 3,4-Dihydroxyphenylacetate:oxygen 2,3-oxidoreductase (decyclizing) (EC 1.13.11.15), encoded by ECO26_5555. KEGG R03303.
- H2O + (3,4-dihydroxyphenyl)acetate + NAD(+) <=> H(+) + NADH(2-) + dioxygen + 4-hydroxyphenylacetate in the intracellular. 4-hydroxyphenylacetate,NADH:oxygen oxidoreductase (3-hydroxylating) (EC 1.14.14.9), encoded by ECO26_5548 or ECO26_5549. KEGG R02698.
- 2 H(+) + NADH(2-) + succinate(2-) <=> 4-oxobutanoate + H2O + NAD(+) in the intracellular. Succinate-semialdehyde:NAD+ oxidoreductase (EC 1.2.1.16, 1.2.1.24), encoded by ECO26_3730. KEGG R00713.
- 3,4-dihydroxyphenylethyleneglycol + NAD(+) <=> H(+) + NADH(2-) + 3,4-dihydroxymandelaldehyde in the intracellular. 3,4-dihydroxyphenylethyleneglycol:NAD+ oxidoreductase (EC 1.1.1.1), encoded by ECO26_0392 or ECO26_1752 or ECO26_2076 or ECO26_5012 or MetaCyc_GCY7_402_MONOMER or MetaCyc_GCY7_1802_MONOMER or MetaCyc_GCY7_2134_MONOMER or MetaCyc_GCY7_3592_MONOMER or MetaCyc_GCY7_4246_MONOMER or MetaCyc_GCY7_4832_MONOMER or MetaCyc_GCY7_5180_MONOMER or MetaCyc_GCY7_5624_MONOMER. KEGG R04880.
- H(+) + H2O + dioxygen + noradrenaline <=> H(+) + NH4(+) + 3,4-dihydroxymandelaldehyde + hydrogen peroxide in the intracellular. 4-[(1R)-2-Amino-1-hydroxyethyl]-1,2-benzenediol:oxygen oxidoreductase(deaminating)(flavin-containing) (EC 1.4.3.4), encoded by MetaCyc_GCY7_2047_MONOMER. KEGG R02532.
- H2O + R-adrenaline + dioxygen <=> 3,4-dihydroxymandelaldehyde + hydrogen peroxide + methylammonium in the intracellular. 4-[(1R)-1-Hydroxy-2-(methylamino)ethyl]-1,2-benzenediol:oxygen oxidoreductase(deaminating)(flavin-containing) (EC 1.4.3.4), encoded by MetaCyc_GCY7_2047_MONOMER. KEGG R02919.
- H(+) + H2O + dioxygen + Metanephrine <=> H(+) + 3-methoxy-4-hydroxyphenylglycolaldehyde + hydrogen peroxide + methylammonium in the intracellular. L-Metanephrine:oxygen oxidoreductase (deaminating) (flavin-containing) (EC 1.4.3.4), encoded by MetaCyc_GCY7_2047_MONOMER. KEGG R04894.
- H2O + dioxygen + L-Normetanephrine <=> NH4(+) + 3-methoxy-4-hydroxyphenylglycolaldehyde + hydrogen peroxide in the intracellular. L-Normetanephrine:oxygen oxidoreductase (deaminating) (copper-containing) (EC 1.4.3.4), encoded by MetaCyc_GCY7_2047_MONOMER. KEGG R04893.
- H2O + dioxygen + tyramine <=> NH4(+) + hydrogen peroxide + (4-hydroxyphenyl)acetaldehyde in the intracellular. Tyramine:oxygen oxidoreductase(deaminating)(flavin-containing) (EC 1.4.3.21, 1.4.3.22, 1.4.3.4, 1.4.3.6, 1.4.9.2), encoded by ECO26_1990. KEGG R02382.
- H(+) + NADH(2-) + (4-hydroxyphenyl)acetaldehyde <=> 2-(4-hydroxyphenyl)ethanol + NAD(+) in the intracellular. 4-Hydroxyphenylethanol:NAD+ oxidoreductase (EC 1.1.1.1, 1.1.1.90), encoded by MetaCyc_GCY7_402_MONOMER or MetaCyc_GCY7_1802_MONOMER or MetaCyc_GCY7_2134_MONOMER or MetaCyc_GCY7_3592_MONOMER or MetaCyc_GCY7_4246_MONOMER or MetaCyc_GCY7_4832_MONOMER or MetaCyc_GCY7_5180_MONOMER or MetaCyc_GCY7_5624_MONOMER. KEGG R04304.
- H2O + (3,4-dihydroxyphenyl)acetate + NAD(+) <=> H(+) + NADH(2-) + 3-hydroxyphenylacetate + dioxygen in the intracellular. 3-Hydroxyphenylacetate,NADH:oxygen oxidoreductase (3-hydroxylating) (EC 1.14.14.9), encoded by ECO26_5548 or ECO26_5549. KEGG R03299.
- 2 H(+) + NADH(2-) + (3E)-5-oxopent-3-ene-1,2,5-tricarboxylate <=> 5-Carboxymethyl-2-hydroxymuconic semialdehyde + H2O + NAD(+) in the intracellular. 5-carboxymethyl-2-hydroxymuconic-semialdehyde:NAD+ oxidoreductase (EC 1.1.1.312, 1.2.1.45, 1.2.1.60), encoded by ECO26_5556. KEGG R04418.
- H2O + dopamine + dioxygen <=> 3,4-dihydroxyphenylacetaldehyde + NH4(+) + hydrogen peroxide in the intracellular. 4-(2-Aminoethyl)-1,2-benzenediol:oxygen oxidoreductase(deaminating)(flavin-containing) (EC 1.4.3.21, 1.4.3.4, 1.4.3.6, 1.4.9.2), encoded by ECO26_1990 or MetaCyc_GCY7_2047_MONOMER. KEGG R04300.
- H(+) + H2O + dioxygen + L-tyrosine zwitterion <=> H(+) + NH4(+) + 3-(4-hydroxyphenyl)pyruvate + hydrogen peroxide in the intracellular. L-Tyrosine:oxygen oxidoreductase (deaminating) (EC 1.4.3.2), encoded by ECO26_1055 or ECO26_2932 or ECO26_5170. KEGG R00729.
- 2-oxoglutarate + L-tyrosine zwitterion <=> 3-(4-hydroxyphenyl)pyruvate + L-glutamate in the intracellular. L-tyrosine:2-oxoglutarate aminotransferase (EC 2.6.1.1, 2.6.1.5, 2.6.1.57, 2.6.1.9), encoded by ECO26_1055 or ECO26_2932 or ECO26_5170. KEGG R00734.
- pyruvate + L-tyrosine zwitterion <=> 3-(4-hydroxyphenyl)pyruvate + L-alanine zwitterion in the intracellular. L-tyrosine:pyruvate aminotransferase (EC 2.6.1.58), encoded by ECO26_1055 or ECO26_2932 or ECO26_5170. KEGG R09254.
- 4-oxobutanoate + pyruvate <=> 4-hydroxy-2-ketopimelate in the intracellular. 4-hydroxy-2-oxo-heptandioate succinate semialdehyde-lyase (pyruvate-forming) (EC 4.1.2.-, 4.1.2.n4), encoded by ECO26_5552 or MetaCyc_GCY7_5744_MONOMER. KEGG R01645, R01647.
- 2-oxohept-3-enedioate + H2O <=> 4-hydroxy-2-ketopimelate in the intracellular. R04895 (EC 4.2.1.-), encoded by ECO26_5553 or MetaCyc_GCY7_5745_MONOMER. KEGG R04895, R06897.
- H2O + 2-Oxohept-3-enedioate <=> 4-hydroxy-2-ketopimelate in the intracellular. R04131 (EC 4.2.1.-), encoded by ECO26_5553. KEGG R04131, R04132.
- (3E)-5-oxopent-3-ene-1,2,5-tricarboxylate <=> 5-Carboxy-2-oxohept-3-enedioate in the intracellular. 5-Carboxymethyl-2-hydroxymuconate delta2,delta4-2-oxo,delta3-isomerase (EC 5.3.3.10), encoded by ECO26_5554. KEGG R04379.
- H(+) + 5-Carboxy-2-oxohept-3-enedioate <=> CO(2) + 2-oxohept-3-enedioate in the intracellular. 5-oxopent-3-ene-1,2,5-tricarboxylate carboxy-lyase (EC 4.1.1.68), encoded by ECO26_5557. KEGG R04380.
- 2-oxohept-3-enedioate <=> 2-Oxohept-3-enedioate in the intracellular. R04134 (EC 5.3.3.-), encoded by ECO26_5557. KEGG R04134.